One subsystem of AGORA2 Escherichia coli P0299917 10, a genome-scale metabolic model of Escherichia coli P0299917 10, version 2.01: 5 reactions and 3 genes.

1. Propanoate:CoA ligase (AMP-forming) irreversible
   ATP + H+ + Propionate → Propinol adenylate + Diphosphate  (cytosol)
   Genes: ECP029991710_RS01865

2. Propinol Adenylate:Coa Ligase (AMP-Forming) Ec:6.2.1.17 Ec:6.2.1.1
   Propinol adenylate + CoA ⇌ AMP + H+ + Propanoyl-CoA  (cytosol)
   Genes: ECP029991710_RS01865

3. ATP:(R)-Glycerate 3-Phosphotransferase Ec:2.7.1.31
   ATP + D-glycerate → 3-Phospho-D-glycerate + ADP + H+  (cytosol)
   Genes: ECP029991710_RS19870

4. Isocitrate:NADP+ Oxidoreductase (Decarboxylating) Ec:1.1.1.42
   Isocitrate + NADP+ ⇌ oxalatosuccinate(3-) + H+ + NADPH  (cytosol)
   Genes: ECP029991710_RS16215

5. Oxalosuccinate:NADP+ Oxidoreductase (Decarboxylating) Ec:1.1.1.42
   oxalatosuccinate(3-) + H+ → 2-Oxoglutarate + CO2  (cytosol)
   Genes: ECP029991710_RS16215

Subsystem: Unassigned